# Biosynthesis of cofactors - Aggregatimonas sangjinii
KEGG pathway asag01240
Organism: Aggregatimonas sangjinii (Prokaryotes > Bacteria > Bacteroidota > Aggregatimonas)
Derived from the reference map by orthology, which does not show that the pathway is active here.
Class: Pathway map

[Heme biosynthesis, plants and bacteria, glutamate => heme (module M00121, complete in this genome)]
1) L-Glutamate => L-Glutamyl-tRNA(Glu). tRNA(Glu) + L-Glutamate + ATP <=> L-Glutamyl-tRNA(Glu) + Diphosphate + AMP (R05578, EC 6.1.1.17). Catalysed by glutamyl-tRNA synthetase: FGM00_17845.
2) L-Glutamyl-tRNA(Glu) => (S)-4-Amino-5-oxopentanoate. L-Glutamyl-tRNA(Glu) + NADPH + H+ <=> (S)-4-Amino-5-oxopentanoate + tRNA(Glu) + NADP+ (R04109, EC 1.2.1.70). Catalysed by glutamyl-tRNA reductase: hemA (FGM00_15920).
3) (S)-4-Amino-5-oxopentanoate => 5-Aminolevulinate. 5-Aminolevulinate <=> (S)-4-Amino-5-oxopentanoate (R02272, EC 5.4.3.8). Catalysed by glutamate-1-semialdehyde 2,1-aminomutase: hemL (FGM00_01465).
4) 5-Aminolevulinate => Porphobilinogen. 2 5-Aminolevulinate <=> Porphobilinogen + 2 H2O (R00036, EC 4.2.1.24). Catalysed by porphobilinogen synthase: hemB (FGM00_17040).
5) Porphobilinogen => Hydroxymethylbilane. 4 Porphobilinogen + H2O <=> Hydroxymethylbilane + 4 Ammonia (R00084, EC 2.5.1.61). Catalysed by hydroxymethylbilane synthase: hemC (FGM00_15915).
6) Hydroxymethylbilane => Uroporphyrinogen III. Hydroxymethylbilane <=> Uroporphyrinogen III + H2O (R03165, EC 4.2.1.75). Catalysed by uroporphyrinogen-III synthase: FGM00_00060.
7) Uroporphyrinogen III => Coproporphyrinogen III. Uroporphyrinogen III <=> Coproporphyrinogen III + 4 CO2 (R03197, EC 4.1.1.37). Catalysed by uroporphyrinogen decarboxylase: hemE (FGM00_15910).
8) Coproporphyrinogen III => Protoporphyrinogen IX. Coproporphyrinogen III + Oxygen <=> Protoporphyrinogen IX + 2 CO2 + 2 H2O (R03220, EC 1.3.3.3). Catalysed by coproporphyrinogen III oxidase: hemF (FGM00_17020).
9) Protoporphyrinogen IX => Protoporphyrin. Protoporphyrinogen IX + 3 Acceptor <=> Protoporphyrin + 3 Reduced acceptor (R12605, EC 1.3.99.-). Catalysed by protoporphyrinogen IX oxidase: FGM00_16090.
10) Protoporphyrin => Heme. Protoporphyrin + Fe2+ <=> Heme + 2 H+ (R00310, EC 4.98.1.1). Catalysed by protoporphyrin/coproporphyrin ferrochelatase: FGM00_15995.

[Pyrimidine ribonucleotide biosynthesis, UMP => UDP/UTP,CDP/CTP (module M00052, complete in this genome)]
1) UMP <=> UDP. ATP + UMP <=> ADP + UDP (R00158, EC 2.7.4.22). Catalysed by uridylate kinase: FGM00_14480.
2) UDP <=> UTP. ATP + UDP <=> ADP + UTP (R00156, EC 2.7.4.6). Catalysed by nucleoside-diphosphate kinase: FGM00_10335.
3) UTP => CTP. ATP + UTP + Ammonia <=> ADP + Orthophosphate + CTP (R00571, EC 6.3.4.2). Catalysed by CTP synthase: FGM00_03870. Alternatively: ATP + UTP + L-Glutamine + H2O <=> ADP + Orthophosphate + CTP + L-Glutamate (R00573, EC 6.3.4.2). Catalysed by CTP synthase: FGM00_03870.
4) CTP <=> CDP. ATP + CDP <=> ADP + CTP (R00570, EC 2.7.4.6). Catalysed by nucleoside-diphosphate kinase: FGM00_10335.

[Coenzyme A biosynthesis, pantothenate => CoA (module M00120, complete in this genome)]
1) Pantothenate => D-4'-Phosphopantothenate. ATP + Pantothenate <=> ADP + D-4'-Phosphopantothenate (R03018, EC 2.7.1.33). Catalysed by type III pantothenate kinase: FGM00_00695.
2) D-4'-Phosphopantothenate => (R)-4'-Phosphopantothenoyl-L-cysteine. CTP + D-4'-Phosphopantothenate + L-Cysteine <=> CMP + Diphosphate + (R)-4'-Phosphopantothenoyl-L-cysteine (R04231, EC 6.3.2.5). Catalysed by phosphopantothenoylcysteine decarboxylase / phosphopantothenate---cysteine ligase: coaBC (FGM00_09100).
3) (R)-4'-Phosphopantothenoyl-L-cysteine => Pantetheine 4'-phosphate. (R)-4'-Phosphopantothenoyl-L-cysteine <=> Pantetheine 4'-phosphate + CO2 (R03269, EC 4.1.1.36). Catalysed by phosphopantothenoylcysteine decarboxylase / phosphopantothenate---cysteine ligase: coaBC.
4) Pantetheine 4'-phosphate => Dephospho-CoA. ATP + Pantetheine 4'-phosphate <=> Diphosphate + Dephospho-CoA (R03035, EC 2.7.7.3). Catalysed by pantetheine-phosphate adenylyltransferase: coaD (FGM00_03330).
5) Dephospho-CoA => CoA. ATP + Dephospho-CoA <=> ADP + CoA (R00130, EC 2.7.1.24). Catalysed by dephospho-CoA kinase: FGM00_09070.

[Biotin biosynthesis, pimeloyl-ACP/CoA => biotin (module M00123, complete in this genome)]
1) Pimeloyl-[acyl-carrier protein] => 8-Amino-7-oxononanoate. Pimeloyl-[acyl-carrier protein] + L-Alanine <=> 8-Amino-7-oxononanoate + Acyl-carrier protein + CO2 (R10124, EC 2.3.1.47). Catalysed by 8-amino-7-oxononanoate synthase: FGM00_05570, FGM00_19335.
2) New starting compound: Pimeloyl-CoA => 8-Amino-7-oxononanoate. Pimeloyl-CoA + L-Alanine <=> 8-Amino-7-oxononanoate + CoA + CO2 (R03210, EC 2.3.1.47). Catalysed by 8-amino-7-oxononanoate synthase: FGM00_05570, FGM00_19335.
3) 8-Amino-7-oxononanoate => 7,8-Diaminononanoate. S-Adenosyl-L-methionine + 8-Amino-7-oxononanoate <=> S-Adenosyl-4-methylthio-2-oxobutanoate + 7,8-Diaminononanoate (R03231, EC 2.6.1.62). Catalysed by adenosylmethionine---8-amino-7-oxononanoate aminotransferase: bioA (FGM00_19350).
4) 7,8-Diaminononanoate => Dethiobiotin. ATP + 7,8-Diaminononanoate + CO2 <=> ADP + Orthophosphate + Dethiobiotin (R03182, EC 6.3.3.3). Catalysed by dethiobiotin synthetase: bioD (FGM00_19345).
5) Dethiobiotin => Biotin. Dethiobiotin + Sulfur donor + 2 S-Adenosyl-L-methionine + 2 e- + 2 H+ <=> Biotin + 2 L-Methionine + 2 5'-Deoxyadenosine (R01078, EC 2.8.1.6). Catalysed by biotin synthase: bioB (FGM00_19365).

[Adenine ribonucleotide biosynthesis, IMP => ADP,ATP (module M00049, complete in this genome)]
1) IMP => N6-(1,2-Dicarboxyethyl)-AMP. GTP + IMP + L-Aspartate <=> GDP + Orthophosphate + N6-(1,2-Dicarboxyethyl)-AMP (R01135, EC 6.3.4.4). Catalysed by adenylosuccinate synthase: FGM00_10525.
2) N6-(1,2-Dicarboxyethyl)-AMP => AMP. N6-(1,2-Dicarboxyethyl)-AMP <=> Fumarate + AMP (R01083, EC 4.3.2.2). Catalysed by adenylosuccinate lyase: purB (FGM00_09465).
3) AMP => ADP. ATP + AMP <=> 2 ADP (R00127, EC 2.7.4.3). Catalysed by adenylate kinase: FGM00_13665.
4) ADP => ATP. ATP + NDP <=> ADP + Nucleoside triphosphate (R00331, EC 2.7.4.6). Catalysed by nucleoside-diphosphate kinase: FGM00_10335.

[Lipoic acid biosynthesis, plants and bacteria, octanoyl-ACP => dihydrolipoyl-E2/H (module M00881, complete in this genome)]
1) Octanoyl-[acp] => [Lipoyl-carrier protein E2]-N6-octanoyl-L-lysine. Octanoyl-[acp] + Lipoyl-carrier protein E2 <=> [Lipoyl-carrier protein E2]-N6-octanoyl-L-lysine + Acyl-carrier protein (R12427, EC 2.3.1.181). Catalysed by lipoyl(octanoyl) transferase: lipB (FGM00_01635).
2) [Lipoyl-carrier protein E2]-N6-octanoyl-L-lysine => Enzyme N6-(dihydrolipoyl)lysine. [Lipoyl-carrier protein E2]-N6-octanoyl-L-lysine + [Fe-S] cluster scaffold protein carrying a [4Fe-4S]2+ cluster + 2 S-Adenosyl-L-methionine + 2 Reduced [2Fe-2S] ferredoxin + 8 H+ <=> Enzyme N6-(dihydrolipoyl)lysine + [Fe-S] cluster scaffold protein + 2 Hydrogen sulfide + 4 Fe2+ + 2 L-Methionine + 2 5'-Deoxyadenosine + 2 Oxidized [2Fe-2S] ferredoxin (R12423, EC 2.8.1.8). Catalysed by lipoyl synthase: lipA (FGM00_03135).
3) From the substrate of step 1: Octanoyl-[acp] => [Glycine cleavage system H]-N6-octanoyl-L-lysine. Octanoyl-[acp] + Glycine cleavage system H <=> [Glycine cleavage system H]-N6-octanoyl-L-lysine + Acyl-carrier protein (R12428, EC 2.3.1.181). Catalysed by lipoyl(octanoyl) transferase: lipB.
4) [Glycine cleavage system H]-N6-octanoyl-L-lysine => Dihydrolipoylprotein. [Glycine cleavage system H]-N6-octanoyl-L-lysine + [Fe-S] cluster scaffold protein carrying a [4Fe-4S]2+ cluster + 2 S-Adenosyl-L-methionine + 2 Reduced [2Fe-2S] ferredoxin + 8 H+ <=> Dihydrolipoylprotein + [Fe-S] cluster scaffold protein + 2 Hydrogen sulfide + 4 Fe2+ + 2 L-Methionine + 2 5'-Deoxyadenosine + 2 Oxidized [2Fe-2S] ferredoxin (R12424, EC 2.8.1.8). Catalysed by lipoyl synthase: lipA.

[Riboflavin biosynthesis, plants and bacteria, GTP => riboflavin/FMN/FAD (module M00125, partly present)]
1) GTP => 2,5-Diamino-6-(5-phospho-D-ribosylamino)pyrimidin-4(3H)-one. GTP + 4 H2O <=> Formate + 2,5-Diamino-6-(5-phospho-D-ribosylamino)pyrimidin-4(3H)-one + 2 Orthophosphate (R00425, EC 3.5.4.25). Catalysed by 3,4-dihydroxy 2-butanone 4-phosphate synthase / GTP cyclohydrolase II: ribB (FGM00_08315).
2) 2,5-Diamino-6-(5-phospho-D-ribosylamino)pyrimidin-4(3H)-one => 5-Amino-6-(5'-phosphoribosylamino)uracil. 2,5-Diamino-6-(5-phospho-D-ribosylamino)pyrimidin-4(3H)-one + H2O <=> 5-Amino-6-(5'-phosphoribosylamino)uracil + Ammonia (R03459, EC 3.5.4.26). Catalysed by diaminohydroxyphosphoribosylaminopyrimidine deaminase / 5-amino-6-(5-phosphoribosylamino)uracil reductase: ribD (FGM00_09205).
3) 5-Amino-6-(5'-phosphoribosylamino)uracil => 5-Amino-6-(5'-phospho-D-ribitylamino)uracil. 5-Amino-6-(5'-phospho-D-ribitylamino)uracil + NADP+ <=> 5-Amino-6-(5'-phosphoribosylamino)uracil + NADPH + H+ (R03458, EC 1.1.1.193). Catalysed by diaminohydroxyphosphoribosylaminopyrimidine deaminase / 5-amino-6-(5-phosphoribosylamino)uracil reductase: ribD.
4) 5-Amino-6-(5'-phospho-D-ribitylamino)uracil => 5-Amino-6-(1-D-ribitylamino)uracil. Reaction R07280. No gene is listed for this step.
5) New starting compound: D-Ribulose 5-phosphate => L-3,4-Dihydroxybutan-2-one 4-phosphate. D-Ribulose 5-phosphate <=> L-3,4-Dihydroxybutan-2-one 4-phosphate + Formate (R07281, EC 4.1.99.12). Catalysed by 3,4-dihydroxy 2-butanone 4-phosphate synthase / GTP cyclohydrolase II: ribB.
6) 5-Amino-6-(1-D-ribitylamino)uracil + L-3,4-Dihydroxybutan-2-one 4-phosphate => 6,7-Dimethyl-8-(D-ribityl)lumazine. 5-Amino-6-(1-D-ribitylamino)uracil + L-3,4-Dihydroxybutan-2-one 4-phosphate <=> 6,7-Dimethyl-8-(D-ribityl)lumazine + 2 H2O + Orthophosphate (R04457, EC 2.5.1.78). Catalysed by 6,7-dimethyl-8-ribityllumazine synthase: FGM00_10310.
7) 6,7-Dimethyl-8-(D-ribityl)lumazine => Riboflavin. 2 6,7-Dimethyl-8-(D-ribityl)lumazine <=> Riboflavin + 5-Amino-6-(1-D-ribitylamino)uracil (R00066, EC 2.5.1.9). Catalysed by riboflavin synthase: FGM00_18455.
8) Riboflavin => FMN. ATP + Riboflavin <=> ADP + FMN (R00549, EC 2.7.1.26). Catalysed by riboflavin kinase / FMN adenylyltransferase: FGM00_15170.
9) FMN => FAD. ATP + FMN <=> Diphosphate + FAD (R00161, EC 2.7.7.2). Catalysed by riboflavin kinase / FMN adenylyltransferase: FGM00_15170.

[Pimeloyl-ACP biosynthesis, BioC-BioH pathway, malonyl-ACP => pimeloyl-ACP (module M00572, partly present)]
1) Malonyl-[acyl-carrier protein] => Malonyl-[acp] methyl ester. Reaction R09543. No gene is listed for this step.
2) Malonyl-[acp] methyl ester => 3-Ketoglutaryl-[acp] methyl ester. Malonyl-[acp] methyl ester + Malonyl-[acyl-carrier protein] <=> 3-Ketoglutaryl-[acp] methyl ester + CO2 + Acyl-carrier protein (R10115, EC 2.3.1.179, 2.3.1.41). Catalysed by 3-oxoacyl-[acyl-carrier-protein] synthase I: FGM00_07580, FGM00_15615, FGM00_15675, FGM00_15695; 3-oxoacyl-[acyl-carrier-protein] synthase II: FGM00_13175, fabF (FGM00_18730).
3) 3-Ketoglutaryl-[acp] methyl ester => 3-Hydroxyglutaryl-[acp] methyl ester. 3-Ketoglutaryl-[acp] methyl ester + NADPH + H+ <=> 3-Hydroxyglutaryl-[acp] methyl ester + NADP+ (R10116, EC 1.1.1.100). Catalysed by 3-oxoacyl-[acyl-carrier protein] reductase: fabG (FGM00_06750), FGM00_07285, FGM00_07325, FGM00_07515, FGM00_12400, FGM00_13920, fabG (FGM00_15610).
4) 3-Hydroxyglutaryl-[acp] methyl ester => Enoylglutaryl-[acp] methyl ester. 3-Hydroxyglutaryl-[acp] methyl ester <=> Enoylglutaryl-[acp] methyl ester + H2O (R10117, EC 4.2.1.59). Catalysed by 3-hydroxyacyl-[acyl-carrier-protein] dehydratase: FGM00_07585, FGM00_15720.
5) Enoylglutaryl-[acp] methyl ester => Glutaryl-[acp] methyl ester. Enoylglutaryl-[acp] methyl ester + NADPH + H+ <=> Glutaryl-[acp] methyl ester + NADP+ (R10118, EC 1.3.1.10). Catalysed by enoyl-[acyl-carrier protein] reductase I: FGM00_09085.
6) Glutaryl-[acp] methyl ester => 3-Ketopimeloyl-[acp] methyl ester. Glutaryl-[acp] methyl ester + Malonyl-[acyl-carrier protein] <=> 3-Ketopimeloyl-[acp] methyl ester + CO2 + Acyl-carrier protein (R10119, EC 2.3.1.179, 2.3.1.41). Catalysed by 3-oxoacyl-[acyl-carrier-protein] synthase I: FGM00_07580, FGM00_15615, FGM00_15675, FGM00_15695; 3-oxoacyl-[acyl-carrier-protein] synthase II: FGM00_13175, fabF.
7) 3-Ketopimeloyl-[acp] methyl ester => 3-Hydroxypimeloyl-[acp] methyl ester. 3-Ketopimeloyl-[acp] methyl ester + NADPH + H+ <=> 3-Hydroxypimeloyl-[acp] methyl ester + NADP+ (R10120, EC 1.1.1.100). Catalysed by 3-oxoacyl-[acyl-carrier protein] reductase: fabG, FGM00_07285, FGM00_07325, FGM00_07515, FGM00_12400, FGM00_13920.
8) 3-Hydroxypimeloyl-[acp] methyl ester => Enoylpimeloyl-[acp] methyl ester. 3-Hydroxypimeloyl-[acp] methyl ester <=> Enoylpimeloyl-[acp] methyl ester + H2O (R10121, EC 4.2.1.59). Catalysed by 3-hydroxyacyl-[acyl-carrier-protein] dehydratase: FGM00_07585, FGM00_15720.
9) Enoylpimeloyl-[acp] methyl ester => Pimeloyl-[acyl-carrier protein] methyl ester. Enoylpimeloyl-[acp] methyl ester + NADPH + H+ <=> Pimeloyl-[acyl-carrier protein] methyl ester + NADP+ (R10122, EC 1.3.1.10). Catalysed by enoyl-[acyl-carrier protein] reductase I: FGM00_09085.
10) Pimeloyl-[acyl-carrier protein] methyl ester => Pimeloyl-[acyl-carrier protein]. Reaction R09725. No gene is listed for this step.

[Tetrahydrofolate biosynthesis, GTP => THF (module M00126, partly present)]
1) GTP => Formamidopyrimidine nucleoside triphosphate. GTP + H2O <=> Formamidopyrimidine nucleoside triphosphate (R00428, EC 3.5.4.16). Catalysed by GTP cyclohydrolase IA: folE (FGM00_06530), folE (FGM00_12580).
2) Formamidopyrimidine nucleoside triphosphate => 2,5-Diaminopyrimidine nucleoside triphosphate. Formamidopyrimidine nucleoside triphosphate + H2O <=> 2,5-Diaminopyrimidine nucleoside triphosphate + Formate (R05046, EC 3.5.4.16). Catalysed by GTP cyclohydrolase IA: folE.
3) 2,5-Diaminopyrimidine nucleoside triphosphate <=> 2,5-Diamino-6-(5'-triphosphoryl-3',4'-trihydroxy-2'-oxopentyl)-amino-4-oxopyrimidine (R05048, EC 3.5.4.16). Catalysed by GTP cyclohydrolase IA: folE.
4) 2,5-Diamino-6-(5'-triphosphoryl-3',4'-trihydroxy-2'-oxopentyl)-amino-4-oxopyrimidine => 7,8-Dihydroneopterin 3'-triphosphate. 7,8-Dihydroneopterin 3'-triphosphate + H2O <=> 2,5-Diamino-6-(5'-triphosphoryl-3',4'-trihydroxy-2'-oxopentyl)-amino-4-oxopyrimidine (R04639, EC 3.5.4.16). Catalysed by GTP cyclohydrolase IA: folE.
5) 7,8-Dihydroneopterin 3'-triphosphate => Dihydroneopterin phosphate. Reaction R04638. No gene is listed for this step.
6) Dihydroneopterin phosphate => 7,8-Dihydroneopterin. Reaction R04621. No gene is listed for this step.
* Alternative to steps 5-6: 7,8-Dihydroneopterin 3'-triphosphate => 7,8-Dihydroneopterin. 7,8-Dihydroneopterin 3'-triphosphate + 3 H2O <=> 7,8-Dihydroneopterin + 3 Orthophosphate (R04620, EC 3.1.3.1). Catalysed by alkaline phosphatase D: FGM00_10340.
7) 7,8-Dihydroneopterin => 6-(Hydroxymethyl)-7,8-dihydropterin. 7,8-Dihydroneopterin <=> Glycolaldehyde + 6-(Hydroxymethyl)-7,8-dihydropterin (R03504, EC 4.1.2.25). Catalysed by 7,8-dihydroneopterin aldolase/epimerase/oxygenase: folB (FGM00_17885).
8) 6-(Hydroxymethyl)-7,8-dihydropterin => 6-Hydroxymethyl-7,8-dihydropterin diphosphate. Reaction R03503. No gene is listed for this step.
9) From the product of step 7: 6-(Hydroxymethyl)-7,8-dihydropterin => Dihydropteroate. 6-(Hydroxymethyl)-7,8-dihydropterin + 4-Aminobenzoate <=> Dihydropteroate + H2O (R03066, EC 2.5.1.15). Catalysed by dihydropteroate synthase: folP (FGM00_12485).
10) From the product of step 8: 6-Hydroxymethyl-7,8-dihydropterin diphosphate => Dihydropteroate. 6-Hydroxymethyl-7,8-dihydropterin diphosphate + 4-Aminobenzoate <=> Diphosphate + Dihydropteroate (R03067, EC 2.5.1.15). Catalysed by dihydropteroate synthase: folP.
11) Dihydropteroate => Dihydrofolate. ATP + Dihydropteroate + L-Glutamate <=> ADP + Orthophosphate + Dihydrofolate (R02237, EC 6.3.2.12, 6.3.2.17). Catalysed by dihydrofolate synthase / folylpolyglutamate synthase: FGM00_01775.
12) Dihydrofolate <=> Tetrahydrofolate. Tetrahydrofolate + NAD+ <=> Dihydrofolate + NADH + H+ (R00936, EC 1.5.1.3). Catalysed by dihydrofolate reductase: FGM00_01925. Alternatively: Tetrahydrofolate + NADP+ <=> Dihydrofolate + NADPH + H+ (R00939, EC 1.5.1.3). Catalysed by dihydrofolate reductase: FGM00_01925.

[Menaquinone biosynthesis, chorismate (+ polyprenyl-PP) => menaquinol (module M00116, partly present)]
1) Chorismate <=> Isochorismate. Reaction R01717. No gene is listed for this step.
2) Isochorismate => 2-Succinyl-5-enolpyruvyl-6-hydroxy-3-cyclohexene-1-carboxylate. Isochorismate + 2-Oxoglutarate <=> 2-Succinyl-5-enolpyruvyl-6-hydroxy-3-cyclohexene-1-carboxylate + CO2 (R08165, EC 2.2.1.9). Catalysed by 2-succinyl-5-enolpyruvyl-6-hydroxy-3-cyclohexene-1-carboxylate synthase: menD (FGM00_08740).
3) 2-Succinyl-5-enolpyruvyl-6-hydroxy-3-cyclohexene-1-carboxylate => (1R,6R)-6-Hydroxy-2-succinylcyclohexa-2,4-diene-1-carboxylate. Reaction R08166. No gene is listed for this step.
4) (1R,6R)-6-Hydroxy-2-succinylcyclohexa-2,4-diene-1-carboxylate => 2-Succinylbenzoate. 2-Succinylbenzoate + H2O <=> (1R,6R)-6-Hydroxy-2-succinylcyclohexa-2,4-diene-1-carboxylate (R04031, EC 4.2.1.113). Catalysed by o-succinylbenzoate synthase: menC (FGM00_08700).
5) 2-Succinylbenzoate => 2-Succinylbenzoyl-CoA. ATP + 2-Succinylbenzoate + CoA <=> AMP + Diphosphate + 2-Succinylbenzoyl-CoA (R04030, EC 6.2.1.26). Catalysed by o-succinylbenzoate---CoA ligase: FGM00_08690.
6) 2-Succinylbenzoyl-CoA => 1,4-Dihydroxy-2-naphthoyl-CoA. 2-Succinylbenzoyl-CoA <=> 1,4-Dihydroxy-2-naphthoyl-CoA + H2O (R07263, EC 4.1.3.36). Catalysed by naphthoate synthase: FGM00_08075.
7) 1,4-Dihydroxy-2-naphthoyl-CoA => 1,4-Dihydroxy-2-naphthoate. 1,4-Dihydroxy-2-naphthoyl-CoA + H2O <=> 1,4-Dihydroxy-2-naphthoate + CoA (R07262, EC 3.1.2.28). Catalysed by 1,4-dihydroxy-2-naphthoyl-CoA hydrolase: FGM00_08750.
8) 1,4-Dihydroxy-2-naphthoate + all-trans-Polyprenyl diphosphate => Demethylmenaquinol. all-trans-Polyprenyl diphosphate + 1,4-Dihydroxy-2-naphthoate <=> Demethylmenaquinol + Diphosphate + CO2 (R10757, EC 2.5.1.74). Catalysed by 1,4-dihydroxy-2-naphthoate polyprenyltransferase: menA (FGM00_08720).
9) Demethylmenaquinol => Menaquinol. Demethylmenaquinol + S-Adenosyl-L-methionine <=> Menaquinol + S-Adenosyl-L-homocysteine (R09736, EC 2.1.1.163). Catalysed by demethylmenaquinone methyltransferase / 2-methoxy-6-polyprenyl-1,4-benzoquinol methylase: ubiE (FGM00_02765).

[Siroheme biosynthesis, glutamyl-tRNA => siroheme (module M00846, partly present)]
1) L-Glutamyl-tRNA(Glu) => (S)-4-Amino-5-oxopentanoate. Reaction R04109 (hemA), as in step 2 of module M00121.
2) (S)-4-Amino-5-oxopentanoate => 5-Aminolevulinate. Reaction R02272 (hemL), as in step 3 of module M00121.
3) 5-Aminolevulinate => Porphobilinogen. Reaction R00036 (hemB), as in step 4 of module M00121.
4) Porphobilinogen => Hydroxymethylbilane. Reaction R00084 (hemC), as in step 5 of module M00121.
5) Hydroxymethylbilane => Uroporphyrinogen III. Reaction R03165 (FGM00_00060), as in step 6 of module M00121.
6) Uroporphyrinogen III => Precorrin 2. 2 S-Adenosyl-L-methionine + Uroporphyrinogen III <=> 2 S-Adenosyl-L-homocysteine + Precorrin 2 (R03194, EC 2.1.1.107). Catalysed by uroporphyrin-III C-methyltransferase: cobA (FGM00_02165), cobA (FGM00_16950).
7) Precorrin 2 => Sirohydrochlorin. Precorrin 2 + NAD+ <=> Sirohydrochlorin + NADH + H+ (R03947, EC 1.3.1.76). Catalysed by precorrin-2 dehydrogenase: FGM00_02170, FGM00_16925.
8) Sirohydrochlorin => Siroheme. Reaction R02864. No gene is listed for this step.

[NAD biosynthesis, tryptophan => quinolinate => NAD (module M00912, partly present)]
1) L-Tryptophan => L-Formylkynurenine. L-Tryptophan + Oxygen <=> L-Formylkynurenine (R00678, EC 1.13.11.11). Catalysed by tryptophan 2,3-dioxygenase: FGM00_19140.
2) L-Formylkynurenine => L-Kynurenine. Reaction R01959. No gene is listed for this step.
3) L-Kynurenine => 3-Hydroxy-L-kynurenine. L-Kynurenine + Oxygen + NADPH + H+ <=> 3-Hydroxy-L-kynurenine + NADP+ + H2O (R01960, EC 1.14.13.9). Catalysed by kynurenine 3-monooxygenase: FGM00_03095.
4) 3-Hydroxy-L-kynurenine => 3-Hydroxyanthranilate. 3-Hydroxy-L-kynurenine + H2O <=> 3-Hydroxyanthranilate + L-Alanine (R02668, EC 3.7.1.3). Catalysed by kynureninase: kynU (FGM00_03070).
5) 3-Hydroxyanthranilate => 2-Amino-3-carboxymuconate semialdehyde. 3-Hydroxyanthranilate + Oxygen <=> 2-Amino-3-carboxymuconate semialdehyde (R02665, EC 1.13.11.6). Catalysed by 3-hydroxyanthranilate 3,4-dioxygenase: FGM00_18920.
6) 2-Amino-3-carboxymuconate semialdehyde => Quinolinate. Quinolinate + H2O <=> 2-Amino-3-carboxymuconate semialdehyde (R04293). Non-enzymatic.
7) Quinolinate => Nicotinate D-ribonucleotide. Nicotinate D-ribonucleotide + Diphosphate + CO2 <=> Quinolinate + 5-Phospho-alpha-D-ribose 1-diphosphate (R03348, EC 2.4.2.19). Catalysed by nicotinate-nucleotide pyrophosphorylase (carboxylating): nadC (FGM00_09390).
8) Nicotinate D-ribonucleotide => Deamino-NAD+. ATP + Nicotinate D-ribonucleotide <=> Diphosphate + Deamino-NAD+ (R03005, EC 2.7.7.18). Catalysed by nicotinate-nucleotide adenylyltransferase: FGM00_16435.
9) Deamino-NAD+ => NAD+. ATP + Deamino-NAD+ + Ammonia <=> AMP + Diphosphate + NAD+ (R00189, EC 6.3.1.5). Catalysed by NAD+ synthase: nadE (FGM00_02465).

[De novo pyrimidine biosynthesis, glutamine (+ PRPP) => UMP (module M00051, partly present)]
1) L-Glutamine => Carbamoyl phosphate. 2 ATP + L-Glutamine + HCO3- + H2O <=> 2 ADP + Orthophosphate + L-Glutamate + Carbamoyl phosphate (R00575, EC 6.3.5.5). Catalysed by carbamoyl-phosphate synthase large subunit: carB (FGM00_09605); carbamoyl-phosphate synthase small subunit: carA (FGM00_13320).
2) Carbamoyl phosphate => N-Carbamoyl-L-aspartate. Carbamoyl phosphate + L-Aspartate <=> Orthophosphate + N-Carbamoyl-L-aspartate (R01397, EC 2.1.3.2). Catalysed by aspartate carbamoyltransferase catalytic subunit: FGM00_04380.
3) N-Carbamoyl-L-aspartate => (S)-Dihydroorotate. (S)-Dihydroorotate + H2O <=> N-Carbamoyl-L-aspartate (R01993, EC 3.5.2.3). Catalysed by dihydroorotase: FGM00_00080, FGM00_04280, FGM00_08430.
4) (S)-Dihydroorotate => Orotate. (S)-Dihydroorotate + Quinone <=> Orotate + Hydroquinone (R01868, EC 1.3.5.2). Catalysed by dihydroorotate dehydrogenase: FGM00_12030.
5) Orotate + 5-Phospho-alpha-D-ribose 1-diphosphate => Orotidine 5'-phosphate. Orotidine 5'-phosphate + Diphosphate <=> Orotate + 5-Phospho-alpha-D-ribose 1-diphosphate (R01870, EC 2.4.2.10). Catalysed by orotate phosphoribosyltransferase: FGM00_03305.
6) Orotidine 5'-phosphate => UMP. Orotidine 5'-phosphate <=> UMP + CO2 (R00965, EC 4.1.1.23). Catalysed by orotidine-5'-phosphate decarboxylase: pyrF (FGM00_12320).

[Pantothenate biosynthesis, valine/L-aspartate => pantothenate (module M00119, partly present)]
1) L-Valine <=> 3-Methyl-2-oxobutanoic acid. L-Valine + 2-Oxoglutarate <=> 3-Methyl-2-oxobutanoic acid + L-Glutamate (R01214, EC 2.6.1.42). Catalysed by branched-chain amino acid aminotransferase: FGM00_06190, FGM00_12200.
2) 3-Methyl-2-oxobutanoic acid => 2-Dehydropantoate. 5,10-Methylenetetrahydrofolate + 3-Methyl-2-oxobutanoic acid + H2O <=> Tetrahydrofolate + 2-Dehydropantoate (R01226, EC 2.1.2.11). Catalysed by 3-methyl-2-oxobutanoate hydroxymethyltransferase: panB (FGM00_08820).
3) 2-Dehydropantoate => (R)-Pantoate. Reaction R02472. No gene is listed for this step.
4) New starting compound: L-Aspartate => beta-Alanine. L-Aspartate <=> beta-Alanine + CO2 (R00489, EC 4.1.1.11). Catalysed by aspartate 1-decarboxylase: FGM00_19280.
5) (R)-Pantoate + beta-Alanine => Pantothenate. ATP + (R)-Pantoate + beta-Alanine <=> AMP + Diphosphate + Pantothenate (R02473, EC 6.3.2.1). Catalysed by pantoate--beta-alanine ligase: FGM00_19285.

[Molybdenum cofactor biosynthesis, GTP => molybdenum cofactor (module M00880, partly present)]
1) GTP => (8S)-3',8-Cyclo-7,8-dihydroguanosine 5'-triphosphate. GTP + S-Adenosyl-L-methionine + Reduced acceptor <=> (8S)-3',8-Cyclo-7,8-dihydroguanosine 5'-triphosphate + 5'-Deoxyadenosine + L-Methionine + Acceptor (R09394, EC 4.1.99.22). Catalysed by GTP 3',8-cyclase: moaA (FGM00_10445).
2) (8S)-3',8-Cyclo-7,8-dihydroguanosine 5'-triphosphate => Precursor Z. (8S)-3',8-Cyclo-7,8-dihydroguanosine 5'-triphosphate + H2O <=> Precursor Z + Diphosphate (R11372, EC 4.6.1.17). Catalysed by cyclic pyranopterin monophosphate synthase: FGM00_10485, moaC (FGM00_10490).
3) Precursor Z => Molybdopterin. Precursor Z + 2 Thiocarboxy-[sulfur-carrier protein] <=> Molybdopterin + 2 Sulfur-carrier protein (R09395, EC 2.8.1.12). Catalysed by molybdopterin synthase catalytic subunit: FGM00_10495.
4) Molybdopterin => Adenylated molybdopterin. Reaction R09726. No gene is listed for this step.
5) Adenylated molybdopterin => Molybdoenzyme molybdenum cofactor. Adenylated molybdopterin + Molybdate <=> Molybdoenzyme molybdenum cofactor + AMP + H2O (R09735, EC 2.10.1.1). Catalysed by molybdopterin molybdotransferase: FGM00_10450.

[C1-unit interconversion, prokaryotes (module M00140, partly present)]
1) Tetrahydrofolate => 5,10-Methylenetetrahydrofolate. 5,10-Methylenetetrahydrofolate + Glycine + H2O <=> Tetrahydrofolate + L-Serine (R00945, EC 2.1.2.1). Catalysed by glycine hydroxymethyltransferase: FGM00_08970.
2) 5,10-Methylenetetrahydrofolate <=> 5,10-Methenyltetrahydrofolate. 5,10-Methylenetetrahydrofolate + NADP+ <=> 5,10-Methenyltetrahydrofolate + NADPH (R01220, EC 1.5.1.5). Catalysed by methylenetetrahydrofolate dehydrogenase (NADP+) / methenyltetrahydrofolate cyclohydrolase: FGM00_13240.
3) 5,10-Methenyltetrahydrofolate <=> 10-Formyltetrahydrofolate. 5,10-Methenyltetrahydrofolate + H2O <=> 10-Formyltetrahydrofolate + H+ (R01655, EC 3.5.4.9). Catalysed by methylenetetrahydrofolate dehydrogenase (NADP+) / methenyltetrahydrofolate cyclohydrolase: FGM00_13240.
4) 10-Formyltetrahydrofolate => Tetrahydrofolate. Reaction R00943. No gene is listed for this step.

[Further reactions]
* Thiamin monophosphate => Thiamin diphosphate. ATP + Thiamin monophosphate <=> ADP + Thiamin diphosphate (R00617, EC 2.7.4.16). Catalysed by thiamine-monophosphate kinase: thiL (FGM00_17195).
* 2-Methoxy-6-all-trans-polyprenyl-1,4-benzoquinol => 5-Methoxy-2-methyl-3-(all-trans-polyprenyl)benzene-1,4-diol. S-Adenosyl-L-methionine + 2-Methoxy-6-all-trans-polyprenyl-1,4-benzoquinol <=> S-Adenosyl-L-homocysteine + 5-Methoxy-2-methyl-3-(all-trans-polyprenyl)benzene-1,4-diol (R09737, EC 2.1.1.201). Catalysed by demethylmenaquinone methyltransferase / 2-methoxy-6-polyprenyl-1,4-benzoquinol methylase: ubiE.
* Cob(II)yrinate a,c diamide => Adenosyl cobyrinate a,c diamide. 2 ATP + 2 Cob(II)yrinate a,c diamide + [Reduced NADPH---hemoprotein reductase] <=> 2 Triphosphate + 2 Adenosyl cobyrinate a,c diamide + [Oxidized NADPH---hemoprotein reductase] (R12184, EC 2.5.1.17). Catalysed by cob(I)alamin adenosyltransferase: FGM00_11620.
* Coproporphyrin III => Fe-coproporphyrin III. Fe-coproporphyrin III + 2 H+ <=> Coproporphyrin III + Fe2+ (R11329, EC 4.99.1.9). Catalysed by protoporphyrin/coproporphyrin ferrochelatase: FGM00_15995.
* D-Fructose 6-phosphate => D-Mannose 6-phosphate. D-Mannose 6-phosphate <=> D-Fructose 6-phosphate (R00772, EC 5.3.1.8). Catalysed by mannose-6-phosphate isomerase: FGM00_03650.
* UDP-glucose => UDP-glucuronate. UDP-glucose + H2O + 2 NAD+ <=> UDP-glucuronate + 2 NADH + 2 H+ (R00286, EC 1.1.1.22). Catalysed by UDPglucose 6-dehydrogenase: FGM00_05960.
* beta-D-Glucuronoside => D-Glucuronate. H2O + beta-D-Glucuronoside <=> D-Glucuronate + Alcohol (R01478, EC 3.2.1.31). Catalysed by beta-glucuronidase: FGM00_04945, FGM00_12990.
* L-Gulonate => L-Gulono-1,4-lactone. L-Gulono-1,4-lactone + H2O <=> L-Gulonate (R02933, EC 3.1.1.17). Catalysed by gluconolactonase: FGM00_04275.
* 2-Oxo-3-hydroxy-4-phosphobutanoate <=> O-Phospho-4-hydroxy-L-threonine. O-Phospho-4-hydroxy-L-threonine + 2-Oxoglutarate <=> 2-Oxo-3-hydroxy-4-phosphobutanoate + L-Glutamate (R05085, EC 2.6.1.52). Catalysed by phosphoserine aminotransferase: serC (FGM00_06580).
* 3-Amino-2-oxopropyl phosphate => Pyridoxine phosphate. 3-Amino-2-oxopropyl phosphate + 1-Deoxy-D-xylulose 5-phosphate <=> Pyridoxine phosphate + Orthophosphate + 2 H2O (R05838, EC 2.6.99.2). Catalysed by pyridoxine 5-phosphate synthase: FGM00_13785.
* Pyridoxine phosphate => Pyridoxal phosphate. Pyridoxine phosphate + Oxygen <=> Hydrogen peroxide + Pyridoxal phosphate (R00278, EC 1.4.3.5). Catalysed by pyridoxamine 5'-phosphate oxidase: pdxH (FGM00_01490), FGM00_03930, pdxH (FGM00_04400).
* 8-Amino-7-(carboxyamino)nonanoate => Dethiobiotin. 8-Amino-7-(carboxyamino)nonanoate + ATP <=> Dethiobiotin + ADP + Orthophosphate (R12934, EC 6.3.3.3). Catalysed by dethiobiotin synthetase: bioD.
* gamma-L-Glutamyl-L-cysteine => Glutathione. ATP + gamma-L-Glutamyl-L-cysteine + Glycine <=> ADP + Orthophosphate + Glutathione (R00497, EC 6.3.2.3). Catalysed by glutathione synthase: FGM00_07690, gshB (FGM00_07705).
* Chorismate => 4-Amino-4-deoxychorismate. Chorismate + L-Glutamine <=> 4-Amino-4-deoxychorismate + L-Glutamate (R01716, EC 2.6.1.85). Catalysed by para-aminobenzoate synthetase component I: FGM00_08260.
* Heme => Heme O. Heme + H2O + trans,trans-Farnesyl diphosphate <=> Heme O + Diphosphate (R07411, EC 2.5.1.141). Catalysed by heme o synthase: cyoE (FGM00_14155).
* Heme O => Heme A. Heme O + H2O + 2 Acceptor <=> Heme A + 2 Reduced acceptor (R07412, EC 1.17.99.9). Catalysed by heme a synthase: FGM00_04160.
* GTP => 7,8-Dihydroneopterin 3'-triphosphate. GTP + H2O <=> 7,8-Dihydroneopterin 3'-triphosphate + Formate (R00424, EC 3.5.4.16). Catalysed by GTP cyclohydrolase IA: folE.
* 7,8-Dihydroneopterin 3'-triphosphate => 6-Pyruvoyltetrahydropterin. 7,8-Dihydroneopterin 3'-triphosphate <=> 6-Pyruvoyltetrahydropterin + Triphosphate (R04286, EC 4.2.3.12). Catalysed by 6-pyruvoyltetrahydropterin/6-carboxytetrahydropterin synthase: FGM00_03640, FGM00_18620.
* NAD+ => NADP+. ATP + NAD+ <=> ADP + NADP+ (R00104, EC 2.7.1.23). Catalysed by NAD+ kinase: FGM00_13775.
* Dihydrofolate <=> Folate. Dihydrofolate + NAD+ <=> Folate + NADH + H+ (R02235, EC 1.5.1.3). Catalysed by dihydrofolate reductase: FGM00_01925.
* Folate => Tetrahydrofolate. Tetrahydrofolate + 2 NAD+ <=> Folate + 2 NADH + 2 H+ (R00937, EC 1.5.1.3). Catalysed by dihydrofolate reductase: FGM00_01925.
* Tetrahydrofolate <=> THF-L-glutamate. ATP + Tetrahydrofolate + L-Glutamate <=> ADP + Orthophosphate + THF-L-glutamate (R00942, EC 6.3.2.17). Catalysed by dihydrofolate synthase / folylpolyglutamate synthase: FGM00_01775.
* Folate => Tetrahydrofolate. Tetrahydrofolate + 2 NADP+ <=> Folate + 2 NADPH + 2 H+ (R00940, EC 1.5.1.3). Catalysed by dihydrofolate reductase: FGM00_01925.
* Dihydrofolate <=> Folate. Dihydrofolate + NADP+ <=> Folate + NADPH + H+ (R02236, EC 1.5.1.3). Catalysed by dihydrofolate reductase: FGM00_01925.
* UDP-glucuronate <=> UDP-D-galacturonate (R01385, EC 5.1.3.6). Catalysed by UDP-glucuronate 4-epimerase: FGM00_05985.
* Enzyme N6-(dihydrolipoyl)lysine <=> Enzyme N6-(lipoyl)lysine. Enzyme N6-(dihydrolipoyl)lysine + NAD+ <=> Enzyme N6-(lipoyl)lysine + NADH + H+ (R07618, EC 1.8.1.4). Catalysed by dihydrolipoyl dehydrogenase: lpdA (FGM00_04145), lpdA (FGM00_08275).
* L-Methionine => S-Adenosyl-L-methionine. Orthophosphate + Diphosphate + S-Adenosyl-L-methionine <=> ATP + L-Methionine + H2O (R00177, EC 2.5.1.6). Catalysed by S-adenosylmethionine synthetase: FGM00_02055.
* Cob(I)alamin => Cobamide coenzyme. ATP + Cob(I)alamin <=> Triphosphate + Cobamide coenzyme (R01492, EC 2.5.1.17). Catalysed by cob(I)alamin adenosyltransferase: FGM00_11620.
* 3-(4-Hydroxyphenyl)pyruvate => Homogentisate. 3-(4-Hydroxyphenyl)pyruvate + Oxygen <=> Homogentisate + CO2 (R02521, EC 1.13.11.27). Catalysed by 4-hydroxyphenylpyruvate dioxygenase: hppD (FGM00_19130).
* L-Cysteine => [Enzyme]-S-sulfanylcysteine. [Enzyme]-cysteine + L-Cysteine <=> [Enzyme]-S-sulfanylcysteine + L-Alanine (R07460, EC 2.8.1.7). Catalysed by cysteine desulfurase: FGM00_10435, FGM00_10620.
* 7,8-Dihydrobiopterin => Tetrahydrobiopterin. Tetrahydrobiopterin + NADP+ <=> 7,8-Dihydrobiopterin + NADPH + H+ (R11765, EC 1.5.1.3). Catalysed by dihydrofolate reductase: FGM00_01925.
* THF-polyglutamate <=> THF-polyglutamate. ATP + THF-polyglutamate(n) + L-Glutamate <=> ADP + Orthophosphate + THF-polyglutamate(n+1) (R04241, EC 6.3.2.17). Catalysed by dihydrofolate synthase / folylpolyglutamate synthase: FGM00_01775.

[Modules complete in this genome]
* Adenine ribonucleotide biosynthesis, IMP => ADP,ATP (M00049)
* Pyrimidine ribonucleotide biosynthesis, UMP => UDP/UTP,CDP/CTP (M00052)
* Coenzyme A biosynthesis, pantothenate => CoA (M00120)
* Heme biosynthesis, plants and bacteria, glutamate => heme (M00121)
* Biotin biosynthesis, pimeloyl-ACP/CoA => biotin (M00123)
* Lipoic acid biosynthesis, plants and bacteria, octanoyl-ACP => dihydrolipoyl-E2/H (M00881)
